Cardiolipin Biosynthesis CL(a-13:0/i-14:0/i-15:0/a-15:0) (SMP0046062, PW046968)

Organism: Homo sapiens
Category: Disease

Summary:
Cardiolipin (CL) is an important component of the inner mitochondrial membrane where it constitutes about 20% of the total lipid composition. It is essential for the optimal function of numerous enzymes that are involved in mitochondrial energy metabolism. (Wikipedia) Cardiolipin biosynthesis occurs mainly in the mitochondria, but there also exists an alternative synthesis route for CDP-diacylglycerol that takes place in the endoplasmic reticulum. This second route may supplement this pathway. All membrane-localized enzymes are coloured dark green in the image. First, dihydroxyacetone phosphate (or glycerone phosphate) from glycolysis is used by the cytosolic enzyme glycerol-3-phosphate dehydrogenase [NAD(+)] to synthesize sn-glycerol 3-phosphate. Second, the mitochondrial outer membrane enzyme glycerol-3-phosphate acyltransferase esterifies an acyl-group to the sn-1 position of sn-glycerol 3-phosphate to form 1-acyl-sn-glycerol 3-phosphate (lysophosphatidic acid or LPA). Third, the enzyme 1-acyl-sn-glycerol-3-phosphate acyltransferase converts LPA into phosphatidic acid (PA or 1,2-diacyl-sn-glycerol 3-phosphate) by esterifying an acyl-group to the sn-2 position of the glycerol backbone. PA is then transferred to the inner mitochondrial membrane to continue cardiolipin synthesis. Fourth, magnesium-dependent phosphatidate cytidylyltransferase catalyzes the conversion of PA into CDP-diacylglycerol. Fifth, CDP-diacylglycerol--glycerol-3-phosphate 3-phosphatidyltransferase synthesizes phosphatidylglycerophosphate (PGP). Sixth, phosphatidylglycerophosphatase and protein-tyrosine phosphatase dephosphorylates PGP to form phosphatidylglycerol (PG). Last, cardiolipin synthase catalyzes the synthesis of cardiolipin by transferring a phosphatidyl group from a second CDP-diacylglycerol to PG. It requires a divalent metal cation cofactor. Newly synthesized cardiolipins undergo remodeling, a process carried out by the enzyme tafazzin. A mutated tafazzin gene disrupts this post-synthetic remodeling and causes Barth syndrome (BTHS), an X-linked human disease (PMID: 16973164). BTHS patients seem to lack acyl specificity and consequently, many potential cardiolipin species can exist (PMID: 16226238).

Proteins:
Phosphatidate cytidylyltransferase 2 (CDS2, O95674); Cardiolipin synthase (CRLS1, Q9UJA2); CDP-diacylglycerol--glycerol-3-phosphate 3-phosphatidyltransferase, mitochondrial (PGS1, Q32NB8); Glycerol-3-phosphate acyltransferase 1, mitochondrial (GPAM, Q9HCL2); Glycerol-3-phosphate dehydrogenase [NAD(+)], cytoplasmic (GPD1, P21695); Phosphatidylglycerophosphatase and protein-tyrosine phosphatase 1 (PTPMT1, Q8WUK0); 1-acyl-sn-glycerol-3-phosphate acyltransferase epsilon (AGPAT5, Q9NUQ2)

Metabolites:
Anteisotridecanoyl-CoA; CDP-DG(a-13:0/i-14:0); CDP-DG(i-15:0/a-15:0); CL(a-13:0/i-14:0/i-15:0/a-15:0); Coenzyme A; Cytidine monophosphate; Cytidine triphosphate; Dihydroxyacetone phosphate; Glycerol 3-phosphate; Hydrogen Ion; Isotetradecanoyl-CoA; LPA(a-13:0/0:0); NAD; NADH; PA(a-13:0/i-14:0); PG(a-13:0/i-14:0); PGP(a-13:0/i-14:0); Phosphate; Pyrophosphate; Water

Steps:
1. NADH + Dihydroxyacetone phosphate + Hydrogen Ion => NAD + Glycerol 3-phosphate; enzyme: Glycerol-3-phosphate dehydrogenase [NAD(+)], cytoplasmic (GPD1)
2. Anteisotridecanoyl-CoA + Glycerol 3-phosphate => Coenzyme A + LPA(a-13:0/0:0); enzyme: Glycerol-3-phosphate acyltransferase 1, mitochondrial (GPAM)
3. LPA(a-13:0/0:0) + Isotetradecanoyl-CoA => Coenzyme A + PA(a-13:0/i-14:0); enzyme: 1-acyl-sn-glycerol-3-phosphate acyltransferase epsilon (AGPAT5)
4. Cytidine triphosphate + PA(a-13:0/i-14:0) => CDP-DG(a-13:0/i-14:0) + Pyrophosphate; enzyme: Phosphatidate cytidylyltransferase 2 (CDS2); EC 2.7.7.41
5. CDP-DG(a-13:0/i-14:0) + Glycerol 3-phosphate => Cytidine monophosphate + PGP(a-13:0/i-14:0); enzyme: CDP-diacylglycerol--glycerol-3-phosphate 3-phosphatidyltransferase, mitochondrial (PGS1); EC 2.7.8.5
6. Water + PGP(a-13:0/i-14:0) => PG(a-13:0/i-14:0) + Phosphate; enzyme: Phosphatidylglycerophosphatase and protein-tyrosine phosphatase 1 (PTPMT1)
7. CDP-DG(i-15:0/a-15:0) + PG(a-13:0/i-14:0) => Cytidine monophosphate + CL(a-13:0/i-14:0/i-15:0/a-15:0); enzyme: Cardiolipin synthase (CRLS1)

Linked pathways:
Glycolysis via Dihydroxyacetone phosphate

References:
PMID 16678169, PMID 21173190, PMID 22409430, PMID 18238778, PMID 16460752, PMID 24549054, PMID 7772607, PMID 14702039, PMID 17974005